Model Exported from COBRA Toolbox (emilpaulitz/PCM): Lightreactions (part 42 of 70)
Organism: an organism or community that the file does not name
7 reactions and 125 genes.

(continued) ATTanz_1_3G30260 and ATTanz_1_3G46540 and ATTanz_1_4G28350 and AtCg00070 and AtCg00080 and AtCg00220 and AtCg00270 and AtCg00300 and AtCg00550 and AtCg00560 and AtCg00570 and AtCg00580 and AtCg00690 and AtCg00700) or (ATTanz_1_CG10190 and ATTanz_1_CG10500 and ATTanz_1_CG11150 and ATTanz_1_CG11570 and ATTanz_1_1G15490 and ATTanz_1_1G42390 and ATTanz_1_1G59910 and ATTanz_1_1G70640 and ATTanz_1_2G14190 and ATTanz_1_2G29960 and ATTanz_1_3G30260 and ATTanz_1_3G46540 and ATTanz_1_4G28350 and AtCg00070 and AtCg00080 and AtCg00220 and AtCg00270 and AtCg00300 and AtCg00550 and AtCg00560 and AtCg00570 and AtCg00580 and AtCg00690 and AtCg00700) or (ATTanz_1_CG10110 and ATTanz_1_CG10590 and ATTanz_1_CG11350 and ATTanz_1_CG11360 and ATTanz_1_1G15490 and ATTanz_1_1G42390 and ATTanz_1_1G59910 and ATTanz_1_1G70640 and ATTanz_1_2G14190 and ATTanz_1_2G29960 and ATTanz_1_3G30260 and ATTanz_1_3G46540 and ATTanz_1_4G28350 and AtCg00070 and AtCg00080 and AtCg00220 and AtCg00270 and AtCg00300 and AtCg00550 and AtCg00560 and AtCg00570 and AtCg00580 and AtCg00690 and AtCg00700) or (ATTanz_1_CG10110 and ATTanz_1_CG10590 and ATTanz_1_CG11260 and ATTanz_1_CG11450 and ATTanz_1_1G15490 and ATTanz_1_1G42390 and ATTanz_1_1G59910 and ATTanz_1_1G70640 and ATTanz_1_2G14190 and ATTanz_1_2G29960 and ATTanz_1_3G30260 and ATTanz_1_3G46540 and ATTanz_1_4G28350 and AtCg00070 and AtCg00080 and AtCg00220 and AtCg00270 and AtCg00300 and AtCg00550 and AtCg00560 and AtCg00570 and AtCg00580 and AtCg00690 and AtCg00700) or (ATTanz_1_CG10110 and ATTanz_1_CG10590 and ATTanz_1_CG11250 and ATTanz_1_CG11460 and ATTanz_1_1G15490 and ATTanz_1_1G42390 and ATTanz_1_1G59910 and ATTanz_1_1G70640 and ATTanz_1_2G14190 and ATTanz_1_2G29960 and ATTanz_1_3G30260 and ATTanz_1_3G46540 and ATTanz_1_4G28350 and AtCg00070 and AtCg00080 and AtCg00220 and AtCg00270 and AtCg00300 and AtCg00550 and AtCg00560 and AtCg00570 and AtCg00580 and AtCg00690 and AtCg00700) or (ATTanz_1_CG10360 and ATTanz_1_CG10540 and ATTanz_1_CG10930 and ATTanz_1_CG11570 and ATTanz_1_1G15490 and ATTanz_1_1G42390 and ATTanz_1_1G59910 and ATTanz_1_1G70640 and ATTanz_1_2G14190 and ATTanz_1_2G29960 and ATTanz_1_3G30260 and ATTanz_1_3G46540 and ATTanz_1_4G28350 and AtCg00070 and AtCg00080 and AtCg00220 and AtCg00270 and AtCg00300 and AtCg00550 and AtCg00560 and AtCg00570 and AtCg00580 and AtCg00690 and AtCg00700) or (ATTanz_1_CG10360 and ATTanz_1_CG10430 and ATTanz_1_CG11260 and ATTanz_1_CG11350 and ATTanz_1_1G15490 and ATTanz_1_1G42390 and ATTanz_1_1G59910 and ATTanz_1_1G70640 and ATTanz_1_2G14190 and ATTanz_1_2G29960 and ATTanz_1_3G30260 and ATTanz_1_3G46540 and ATTanz_1_4G28350 and AtCg00070 and AtCg00080 and AtCg00220 and AtCg00270 and AtCg00300 and AtCg00550 and AtCg00560 and AtCg00570 and AtCg00580 and AtCg00690 and AtCg00700) or (ATTanz_1_CG10360 and ATTanz_1_CG10430 and ATTanz_1_CG11250 and ATTanz_1_CG11360 and ATTanz_1_1G15490 and ATTanz_1_1G42390 and ATTanz_1_1G59910 and ATTanz_1_1G70640 and ATTanz_1_2G14190 and ATTanz_1_2G29960 and ATTanz_1_3G30260 and ATTanz_1_3G46540 and ATTanz_1_4G28350 and AtCg00070 and AtCg00080 and AtCg00220 and AtCg00270 and AtCg00300 and AtCg00550 and AtCg00560 and AtCg00570 and AtCg00580 and AtCg00690 and AtCg00700) or (ATTanz_1_CG10360 and ATTanz_1_CG10430 and ATTanz_1_CG11160 and ATTanz_1_CG11450 and ATTanz_1_1G15490 and ATTanz_1_1G42390 and ATTanz_1_1G59910 and ATTanz_1_1G70640 and ATTanz_1_2G14190 and ATTanz_1_2G29960 and ATTanz_1_3G30260 and ATTanz_1_3G46540 and ATTanz_1_4G28350 and AtCg00070 and AtCg00080 and AtCg00220 and AtCg00270 and AtCg00300 and AtCg00550 and AtCg00560 and AtCg00570 and AtCg00580 and AtCg00690 and AtCg00700) or (ATTanz_1_CG10360 and ATTanz_1_CG10430 and ATTanz_1_CG11150 and ATTanz_1_CG11460 and ATTanz_1_1G15490 and ATTanz_1_1G42390 and ATTanz_1_1G59910 and ATTanz_1_1G70640 and ATTanz_1_2G14190 and ATTanz_1_2G29960 and ATTanz_1_3G30260 and ATTanz_1_3G46540 and ATTanz_1_4G28350 and AtCg00070 and AtCg00080 and AtCg00220 and AtCg00270 and AtCg00300 and AtCg00550 and AtCg00560 and AtCg00570 and AtCg00580 and AtCg00690 and AtCg00700) or (ATTanz_1_CG10300 and ATTanz_1_CG10590 and ATTanz_1_CG11250 and ATTanz_1_CG11260 and ATTanz_1_1G15490 and ATTanz_1_1G42390 and ATTanz_1_1G59910 and ATTanz_1_1G70640 and ATTanz_1_2G14190 and ATTanz_1_2G29960 and ATTanz_1_3G30260 and ATTanz_1_3G46540 and ATTanz_1_4G28350 and AtCg00070 and AtCg00080 and AtCg00220 and AtCg00270 and AtCg00300 and AtCg00550 and AtCg00560 and AtCg00570 and AtCg00580 and AtCg00690 and AtCg00700) or (ATTanz_1_CG10300 and ATTanz_1_CG10590 and ATTanz_1_CG11160 and ATTanz_1_CG11350 and ATTanz_1_1G15490 and ATTanz_1_1G42390 and ATTanz_1_1G59910 and ATTanz_1_1G70640 and ATTanz_1_2G14190 and ATTanz_1_2G29960 and ATTanz_1_3G30260 and ATTanz_1_3G46540 and ATTanz_1_4G28350 and AtCg00070 and AtCg00080 and AtCg00220 and AtCg00270 and AtCg00300 and AtCg00550 and AtCg00560 and AtCg00570 and AtCg00580 and AtCg00690 and AtCg00700) or (ATTanz_1_CG10300 and ATTanz_1_CG10590 and ATTanz_1_CG11150 and ATTanz_1_CG11360 and ATTanz_1_1G15490 and ATTanz_1_1G42390 and ATTanz_1_1G59910 and ATTanz_1_1G70640 and ATTanz_1_2G14190 and ATTanz_1_2G29960 and ATTanz_1_3G30260 and ATTanz_1_3G46540 and ATTanz_1_4G28350 and AtCg00070 and AtCg00080 and AtCg00220 and AtCg00270 and AtCg00300 and AtCg00550 and AtCg00560 and AtCg00570 and AtCg00580 and AtCg00690 and AtCg00700) or (ATTanz_1_CG10300 and ATTanz_1_CG10500 and ATTanz_1_CG11030 and ATTanz_1_CG11570 and ATTanz_1_1G15490 and ATTanz_1_1G42390 and ATTanz_1_1G59910 and ATTanz_1_1G70640 and ATTanz_1_2G14190 and ATTanz_1_2G29960 and ATTanz_1_3G30260 and ATTanz_1_3G46540 and ATTanz_1_4G28350 and AtCg00070 and AtCg00080 and AtCg00220 and AtCg00270 and AtCg00300 and AtCg00550 and AtCg00560 and AtCg00570 and AtCg00580 and AtCg00690 and AtCg00700) or (ATTanz_1_CG10190 and ATTanz_1_CG10500 and ATTanz_1_CG11350 and ATTanz_1_CG11360 and ATTanz_1_1G15490 and ATTanz_1_1G42390 and ATTanz_1_1G59910 and ATTanz_1_1G70640 and ATTanz_1_2G14190 and ATTanz_1_2G29960 and ATTanz_1_3G30260 and ATTanz_1_3G46540 and ATTanz_1_4G28350 and AtCg00070 and AtCg00080 and AtCg00220 and AtCg00270 and AtCg00300 and AtCg00550 and AtCg00560 and AtCg00570 and AtCg00580 and AtCg00690 and AtCg00700) or (ATTanz_1_CG10190 and ATTanz_1_CG10500 and ATTanz_1_CG11260 and ATTanz_1_CG11450 and ATTanz_1_1G15490 and ATTanz_1_1G42390 and ATTanz_1_1G59910 and ATTanz_1_1G70640 and ATTanz_1_2G14190 and ATTanz_1_2G29960 and ATTanz_1_3G30260 and ATTanz_1_3G46540 and ATTanz_1_4G28350 and AtCg00070 and AtCg00080 and AtCg00220 and AtCg00270 and AtCg00300 and AtCg00550 and AtCg00560 and AtCg00570 and AtCg00580 and AtCg00690 and AtCg00700) or (ATTanz_1_CG10190 and ATTanz_1_CG10500 and ATTanz_1_CG11250 and ATTanz_1_CG11460 and ATTanz_1_1G15490 and ATTanz_1_1G42390 and ATTanz_1_1G59910 and ATTanz_1_1G70640 and ATTanz_1_2G14190 and ATTanz_1_2G29960 and ATTanz_1_3G30260 and ATTanz_1_3G46540 and ATTanz_1_4G28350 and AtCg00070 and AtCg00080 and AtCg00220 and AtCg00270 and AtCg00300 and AtCg00550 and AtCg00560 and AtCg00570 and AtCg00580 and AtCg00690 and AtCg00700) or (ATTanz_1_CG10040 and ATTanz_1_CG10540 and ATTanz_1_CG11250 and ATTanz_1_CG11570 and ATTanz_1_1G15490 and ATTanz_1_1G42390 and ATTanz_1_1G59910 and ATTanz_1_1G70640 and ATTanz_1_2G14190 and ATTanz_1_2G29960 and ATTanz_1_3G30260 and ATTanz_1_3G46540 and ATTanz_1_4G28350 and AtCg00070 and AtCg00080 and AtCg00220 and AtCg00270 and AtCg00300 and AtCg00550 and AtCg00560 and AtCg00570 and AtCg00580 and AtCg00690 and AtCg00700) or (ATTanz_1_CG10360 and ATTanz_1_CG10540 and ATTanz_1_CG11040 and ATTanz_1_CG11450 and ATTanz_1_1G15490 and ATTanz_1_1G42390 and ATTanz_1_1G59910 and ATTanz_1_1G70640 and ATTanz_1_2G14190 and ATTanz_1_2G29960 and ATTanz_1_3G30260 and ATTanz_1_3G46540 and ATTanz_1_4G28350 and AtCg00070 and AtCg00080 and AtCg00220 and AtCg00270 and AtCg00300 and AtCg00550 and AtCg00560 and AtCg00570 and AtCg00580 and AtCg00690 and AtCg00700) or (ATTanz_1_CG10360 and ATTanz_1_CG10540 and ATTanz_1_CG11030 and ATTanz_1_CG11460 and ATTanz_1_1G15490 and ATTanz_1_1G42390 and ATTanz_1_1G59910 and ATTanz_1_1G70640 and ATTanz_1_2G14190 and ATTanz_1_2G29960 and ATTanz_1_3G30260 and ATTanz_1_3G46540 and ATTanz_1_4G28350 and AtCg00070 and AtCg00080 and AtCg00220 and AtCg00270 and AtCg00300 and AtCg00550 and AtCg00560 and AtCg00570 and AtCg00580 and AtCg00690 and AtCg00700) or (ATTanz_1_CG10360 and ATTanz_1_CG10430 and ATTanz_1_CG11030 and ATTanz_1_CG11570 and ATTanz_1_1G15490 and ATTanz_1_1G42390 and ATTanz_1_1G59910 and ATTanz_1_1G70640 and ATTanz_1_2G14190 and ATTanz_1_2G29960 and ATTanz_1_3G30260 and ATTanz_1_3G46540 and ATTanz_1_4G28350 and AtCg00070 and AtCg00080 and AtCg00220 and AtCg00270 and AtCg00300 and AtCg00550 and AtCg00560 and AtCg00570 and AtCg00580 and AtCg00690 and AtCg00700) or (ATTanz_1_CG10300 and ATTanz_1_CG10590 and ATTanz_1_CG10930 and ATTanz_1_CG11570 and ATTanz_1_1G15490 and ATTanz_1_1G42390 and ATTanz_1_1G59910 and ATTanz_1_1G70640 and ATTanz_1_2G14190 and ATTanz_1_2G29960 and ATTanz_1_3G30260 and ATTanz_1_3G46540 and ATTanz_1_4G28350 and AtCg00070 and AtCg00080 and AtCg00220 and AtCg00270 and AtCg00300 and AtCg00550 and AtCg00560 and AtCg00570 and AtCg00580 and AtCg00690 and AtCg00700) or (ATTanz_1_CG10190 and ATTanz_1_CG10590 and ATTanz_1_CG11260 and ATTanz_1_CG11350 and ATTanz_1_1G15490 and ATTanz_1_1G42390 and ATTanz_1_1G59910 and ATTanz_1_1G70640 and ATTanz_1_2G14190 and ATTanz_1_2G29960 and ATTanz_1_3G30260 and ATTanz_1_3G46540 and ATTanz_1_4G28350 and AtCg00070 and AtCg00080 and AtCg00220 and AtCg00270 and AtCg00300 and AtCg00550 and AtCg00560 and AtCg00570 and AtCg00580 and AtCg00690 and AtCg00700) or (ATTanz_1_CG10190 and ATTanz_1_CG10590 and ATTanz_1_CG11250 and ATTanz_1_CG11360 and ATTanz_1_1G15490 and ATTanz_1_1G42390 and ATTanz_1_1G59910 and ATTanz_1_1G70640 and ATTanz_1_2G14190 and ATTanz_1_2G29960 and ATTanz_1_3G30260 and ATTanz_1_3G46540 and ATTanz_1_4G28350 and AtCg00070 and AtCg00080 and AtCg00220 and AtCg00270 and AtCg00300 and AtCg00550 and AtCg00560 and AtCg00570 and AtCg00580 and AtCg00690 and AtCg00700) or (ATTanz_1_CG10190 and ATTanz_1_CG10590 and ATTanz_1_CG11160 and ATTanz_1_CG11450 and ATTanz_1_1G15490 and ATTanz_1_1G42390 and ATTanz_1_1G59910 and ATTanz_1_1G70640 and ATTanz_1_2G14190 and ATTanz_1_2G29960 and ATTanz_1_3G30260 and ATTanz_1_3G46540 and ATTanz_1_4G28350 and AtCg00070 and AtCg00080 and AtCg00220 and AtCg00270 and AtCg00300 and AtCg00550 and AtCg00560 and AtCg00570 and AtCg00580 and AtCg00690 and AtCg00700) or (ATTanz_1_CG10190 and ATTanz_1_CG10590 and ATTanz_1_CG11150 and ATTanz_1_CG11460 and ATTanz_1_1G15490 and ATTanz_1_1G42390 and ATTanz_1_1G59910 and ATTanz_1_1G70640 and ATTanz_1_2G14190 and ATTanz_1_2G29960 and ATTanz_1_3G30260 and ATTanz_1_3G46540 and ATTanz_1_4G28350 and AtCg00070 and AtCg00080 and AtCg00220 and AtCg00270 and AtCg00300 and AtCg00550 and AtCg00560 and AtCg00570 and AtCg00580 and AtCg00690 and AtCg00700) or (ATTanz_1_CG10040 and ATTanz_1_CG10540 and ATTanz_1_CG11360 and ATTanz_1_CG11450 and ATTanz_1_1G15490 and ATTanz_1_1G42390 and ATTanz_1_1G59910 and ATTanz_1_1G70640 and ATTanz_1_2G14190 and ATTanz_1_2G29960 and ATTanz_1_3G30260 and ATTanz_1_3G46540 and ATTanz_1_4G28350 and AtCg00070 and AtCg00080 and AtCg00220 and AtCg00270 and AtCg00300 and AtCg00550 and AtCg00560 and AtCg00570 and AtCg00580 and AtCg00690 and AtCg00700) or (ATTanz_1_CG10040 and ATTanz_1_CG10540 and ATTanz_1_CG11350 and ATTanz_1_CG11460 and ATTanz_1_1G15490 and ATTanz_1_1G42390 and ATTanz_1_1G59910 and ATTanz_1_1G70640 and ATTanz_1_2G14190 and ATTanz_1_2G29960 and ATTanz_1_3G30260 and ATTanz_1_3G46540 and ATTanz_1_4G28350 and AtCg00070 and AtCg00080 and AtCg00220 and AtCg00270 and AtCg00300 and AtCg00550 and AtCg00560 and AtCg00570 and AtCg00580 and AtCg00690 and AtCg00700) or (ATTanz_1_CG10040 and ATTanz_1_CG10430 and ATTanz_1_CG11350 and ATTanz_1_CG11570 and ATTanz_1_1G15490 and ATTanz_1_1G42390 and ATTanz_1_1G59910 and ATTanz_1_1G70640 and ATTanz_1_2G14190 and ATTanz_1_2G29960 and ATTanz_1_3G30260 and ATTanz_1_3G46540 and ATTanz_1_4G28350 and AtCg00070 and AtCg00080 and AtCg00220 and AtCg00270 and AtCg00300 and AtCg00550 and AtCg00560 and AtCg00570 and AtCg00580 and AtCg00690 and AtCg00700) or (ATTanz_1_CG10300 and ATTanz_1_CG10590 and ATTanz_1_CG11040 and ATTanz_1_CG11450 and ATTanz_1_1G15490 and ATTanz_1_1G42390 and ATTanz_1_1G59910 and ATTanz_1_1G70640 and ATTanz_1_2G14190 and ATTanz_1_2G29960 and ATTanz_1_3G30260 and ATTanz_1_3G46540 and ATTanz_1_4G28350 and AtCg00070 and AtCg00080 and AtCg00220 and AtCg00270 and AtCg00300 and AtCg00550 and AtCg00560 and AtCg00570 and AtCg00580 and AtCg00690 and AtCg00700) or (ATTanz_1_CG10300 and ATTanz_1_CG10590 and ATTanz_1_CG11030 and ATTanz_1_CG11460 and ATTanz_1_1G15490 and ATTanz_1_1G42390 and ATTanz_1_1G59910 and ATTanz_1_1G70640 and ATTanz_1_2G14190 and ATTanz_1_2G29960 and ATTanz_1_3G30260 and ATTanz_1_3G46540 and ATTanz_1_4G28350 and AtCg00070 and AtCg00080 and AtCg00220 and AtCg00270 and AtCg00300 and AtCg00550 and AtCg00560 and AtCg00570 and AtCg00580 and AtCg00690 and AtCg00700) or (ATTanz_1_CG10190 and ATTanz_1_CG10590 and ATTanz_1_CG11030 and ATTanz_1_CG11570 and ATTanz_1_1G15490 and ATTanz_1_1G42390 and ATTanz_1_1G59910 and ATTanz_1_1G70640 and ATTanz_1_2G14190 and ATTanz_1_2G29960 and ATTanz_1_3G30260 and ATTanz_1_3G46540 and ATTanz_1_4G28350 and AtCg00070 and AtCg00080 and AtCg00220 and AtCg00270 and AtCg00300 and AtCg00550 and AtCg00560 and AtCg00570 and AtCg00580 and AtCg00690 and AtCg00700) or (ATTanz_1_CG10040 and ATTanz_1_CG10430 and ATTanz_1_CG11450 and ATTanz_1_CG11460 and ATTanz_1_1G15490 and ATTanz_1_1G42390 and ATTanz_1_1G59910 and ATTanz_1_1G70640 and ATTanz_1_2G14190 and ATTanz_1_2G29960 and ATTanz_1_3G30260 and ATTanz_1_3G46540 and ATTanz_1_4G28350 and AtCg00070 and AtCg00080 and AtCg00220 and AtCg00270 and AtCg00300 and AtCg00550 and AtCg00560 and AtCg00570 and AtCg00580 and AtCg00690 and AtCg00700) or (ATTanz_1_CG10360 and ATTanz_1_CG10500 and ATTanz_1_CG11250 and ATTanz_1_CG11260 and ATTanz_1_1G15490 and ATTanz_1_1G42390 and ATTanz_1_1G59910 and ATTanz_1_1G70640 and ATTanz_1_2G14190 and ATTanz_1_2G29960 and ATTanz_1_3G30260 and ATTanz_1_3G46540 and ATTanz_1_4G28350 and AtCg00070 and AtCg00080 and AtCg00220 and AtCg00270 and AtCg00300 and AtCg00550 and AtCg00560 and AtCg00570 and AtCg00580 and AtCg00690 and AtCg00700) or (ATTanz_1_CG10360 and ATTanz_1_CG10500 and ATTanz_1_CG11160 and ATTanz_1_CG11350 and ATTanz_1_1G15490 and ATTanz_1_1G42390 and ATTanz_1_1G59910 and ATTanz_1_1G70640 and ATTanz_1_2G14190 and ATTanz_1_2G29960 and ATTanz_1_3G30260 and ATTanz_1_3G46540 and ATTanz_1_4G28350 and AtCg00070 and AtCg00080 and AtCg00220 and AtCg00270 and AtCg00300 and AtCg00550 and AtCg00560 and AtCg00570 and AtCg00580 and AtCg00690 and AtCg00700) or (ATTanz_1_CG10360 and ATTanz_1_CG10500 and ATTanz_1_CG11150 and ATTanz_1_CG11360 and ATTanz_1_1G15490 and ATTanz_1_1G42390 and ATTanz_1_1G59910 and ATTanz_1_1G70640 and ATTanz_1_2G14190 and ATTanz_1_2G29960 and ATTanz_1_3G30260 and ATTanz_1_3G46540 and ATTanz_1_4G28350 and AtCg00070 and AtCg00080 and AtCg00220 and AtCg00270 and AtCg00300 and AtCg00550 and AtCg00560 and AtCg00570 and AtCg00580 and AtCg00690 and AtCg00700) or (ATTanz_1_CG10110 and ATTanz_1_CG10540 and ATTanz_1_CG11150 and ATTanz_1_CG11570 and ATTanz_1_1G15490 and ATTanz_1_1G42390 and ATTanz_1_1G59910 and ATTanz_1_1G70640 and ATTanz_1_2G14190 and ATTanz_1_2G29960 and ATTanz_1_3G30260 and ATTanz_1_3G46540 and ATTanz_1_4G28350 and AtCg00070 and AtCg00080 and AtCg00220 and AtCg00270 and AtCg00300 and AtCg00550 and AtCg00560 and AtCg00570 and AtCg00580 and AtCg00690 and AtCg00700) or (ATTanz_1_CG10360 and ATTanz_1_CG10590 and ATTanz_1_CG11160 and ATTanz_1_CG11250 and ATTanz_1_1G15490 and ATTanz_1_1G42390 and ATTanz_1_1G59910 and ATTanz_1_1G70640 and ATTanz_1_2G14190 and ATTanz_1_2G29960 and ATTanz_1_3G30260 and ATTanz_1_3G46540 and ATTanz_1_4G28350 and AtCg00070 and AtCg00080 and AtCg00220 and AtCg00270 and AtCg00300 and AtCg00550 and AtCg00560 and AtCg00570 and AtCg00580 and AtCg00690 and AtCg00700) or (ATTanz_1_CG10360 and ATTanz_1_CG10590 and ATTanz_1_CG11150 and ATTanz_1_CG11260 and ATTanz_1_1G15490 and ATTanz_1_1G42390 and ATTanz_1_1G59910 and ATTanz_1_1G70640 and ATTanz_1_2G14190 and ATTanz_1_2G29960 and ATTanz_1_3G30260 and ATTanz_1_3G46540 and ATTanz_1_4G28350 and AtCg00070 and AtCg00080 and AtCg00220 and AtCg00270 and AtCg00300 and AtCg00550 and AtCg00560 and AtCg00570 and AtCg00580 and AtCg00690 and AtCg00700) or (ATTanz_1_CG10360 and ATTanz_1_CG10500 and ATTanz_1_CG10930 and ATTanz_1_CG11570 and ATTanz_1_1G15490 and ATTanz_1_1G42390 and ATTanz_1_1G59910 and ATTanz_1_1G70640 and ATTanz_1_2G14190 and ATTanz_1_2G29960 and ATTanz_1_3G30260 and ATTanz_1_3G46540 and ATTanz_1_4G28350 and AtCg00070 and AtCg00080 and AtCg00220 and AtCg00270 and AtCg00300 and AtCg00550 and AtCg00560 and AtCg00570 and AtCg00580 and AtCg00690 and AtCg00700) or (ATTanz_1_CG10110 and ATTanz_1_CG10540 and ATTanz_1_CG11350 and ATTanz_1_CG11360 and ATTanz_1_1G15490 and ATTanz_1_1G42390 and ATTanz_1_1G59910 and ATTanz_1_1G70640 and ATTanz_1_2G14190 and ATTanz_1_2G29960 and ATTanz_1_3G30260 and ATTanz_1_3G46540 and ATTanz_1_4G28350 and AtCg00070 and AtCg00080 and AtCg00220 and AtCg00270 and AtCg00300 and AtCg00550 and AtCg00560 and AtCg00570 and AtCg00580 and AtCg00690 and AtCg00700) or (ATTanz_1_CG10110 and ATTanz_1_CG10540 and ATTanz_1_CG11260 and ATTanz_1_CG11450 and ATTanz_1_1G15490 and ATTanz_1_1G42390 and ATTanz_1_1G59910 and ATTanz_1_1G70640 and ATTanz_1_2G14190 and ATTanz_1_2G29960 and ATTanz_1_3G30260 and ATTanz_1_3G46540 and ATTanz_1_4G28350 and AtCg00070 and AtCg00080 and AtCg00220 and AtCg00270 and AtCg00300 and AtCg00550 and AtCg00560 and AtCg00570 and AtCg00580 and AtCg00690 and AtCg00700) or (ATTanz_1_CG10110 and ATTanz_1_CG10540 and ATTanz_1_CG11250 and ATTanz_1_CG11460 and ATTanz_1_1G15490 and ATTanz_1_1G42390 and ATTanz_1_1G59910 and ATTanz_1_1G70640 and ATTanz_1_2G14190 and ATTanz_1_2G29960 and ATTanz_1_3G30260 and ATTanz_1_3G46540 and ATTanz_1_4G28350 and AtCg00070 and AtCg00080 and AtCg00220 and AtCg00270 and AtCg00300 and AtCg00550 and AtCg00560 and AtCg00570 and AtCg00580 and AtCg00690 and AtCg00700) or (ATTanz_1_CG10110 and ATTanz_1_CG10430 and ATTanz_1_CG11250 and ATTanz_1_CG11570 and ATTanz_1_1G15490 and ATTanz_1_1G42390 and ATTanz_1_1G59910 and ATTanz_1_1G70640 and ATTanz_1_2G14190 and ATTanz_1_2G29960 and ATTanz_1_3G30260 and ATTanz_1_3G46540 and ATTanz_1_4G28350 and AtCg00070 and AtCg00080 and AtCg00220 and AtCg00270 and AtCg00300 and AtCg00550 and AtCg00560 and AtCg00570 and AtCg00580 and AtCg00690 and AtCg00700) or (ATTanz_1_CG10040 and ATTanz_1_CG10500 and ATTanz_1_CG11250 and ATTanz_1_CG11570 and ATTanz_1_1G15490 and ATTanz_1_1G42390 and ATTanz_1_1G59910 and ATTanz_1_1G70640 and ATTanz_1_2G14190 and ATTanz_1_2G29960 and ATTanz_1_3G30260 and ATTanz_1_3G46540 and ATTanz_1_4G28350 and AtCg00070 and AtCg00080 and AtCg00220 and AtCg00270 and AtCg00300 and AtCg00550 and AtCg00560 and AtCg00570 and AtCg00580 and AtCg00690 and AtCg00700) or (ATTanz_1_CG10360 and ATTanz_1_CG10500 and ATTanz_1_CG11040 and ATTanz_1_CG11450 and ATTanz_1_1G15490 and ATTanz_1_1G42390 and ATTanz_1_1G59910 and ATTanz_1_1G70640 and ATTanz_1_2G14190 and ATTanz_1_2G29960 and ATTanz_1_3G30260 and ATTanz_1_3G46540 and ATTanz_1_4G28350 and AtCg00070 and AtCg00080 and AtCg00220 and AtCg00270 and AtCg00300 and AtCg00550 and AtCg00560 and AtCg00570 and AtCg00580 and AtCg00690 and AtCg00700) or (ATTanz_1_CG10360 and ATTanz_1_CG10500 and ATTanz_1_CG11030 and ATTanz_1_CG11460 and ATTanz_1_1G15490 and ATTanz_1_1G42390 and ATTanz_1_1G59910 and ATTanz_1_1G70640 and ATTanz_1_2G14190 and ATTanz_1_2G29960 and ATTanz_1_3G30260 and ATTanz_1_3G46540 and ATTanz_1_4G28350 and AtCg00070 and AtCg00080 and AtCg00220 and AtCg00270 and AtCg00300 and AtCg00550 and AtCg00560 and AtCg00570 and AtCg00580 and AtCg00690 and AtCg00700) or (ATTanz_1_CG10300 and ATTanz_1_CG10540 and ATTanz_1_CG11250 and ATTanz_1_CG11260 and ATTanz_1_1G15490 and ATTanz_1_1G42390 and ATTanz_1_1G59910 and ATTanz_1_1G70640 and ATTanz_1_2G14190 and ATTanz_1_2G29960 and ATTanz_1_3G30260 and ATTanz_1_3G46540 and ATTanz_1_4G28350 and AtCg00070 and AtCg00080 and AtCg00220 and AtCg00270 and AtCg00300 and AtCg00550 and AtCg00560 and AtCg00570 and AtCg00580 and AtCg00690 and AtCg00700) or (ATTanz_1_CG10300 and ATTanz_1_CG10540 and ATTanz_1_CG11160 and ATTanz_1_CG11350 and ATTanz_1_1G15490 and ATTanz_1_1G42390 and ATTanz_1_1G59910 and ATTanz_1_1G70640 and ATTanz_1_2G14190 and ATTanz_1_2G29960 and ATTanz_1_3G30260 and ATTanz_1_3G46540 and ATTanz_1_4G28350 and AtCg00070 and AtCg00080 and AtCg00220 and AtCg00270 and AtCg00300 and AtCg00550 and AtCg00560 and AtCg00570 and AtCg00580 and AtCg00690 and AtCg00700) or (ATTanz_1_CG10300 and ATTanz_1_CG10540 and ATTanz_1_CG11150 and ATTanz_1_CG11360 and ATTanz_1_1G15490 and ATTanz_1_1G42390 and ATTanz_1_1G59910 and ATTanz_1_1G70640 and ATTanz_1_2G14190 and ATTanz_1_2G29960 and ATTanz_1_3G30260 and ATTanz_1_3G46540 and ATTanz_1_4G28350 and AtCg00070 and AtCg00080 and AtCg00220 and AtCg00270 and AtCg00300 and AtCg00550 and AtCg00560 and AtCg00570 and AtCg00580 and AtCg00690 and AtCg00700) or (ATTanz_1_CG10110 and ATTanz_1_CG10430 and ATTanz_1_CG11360 and ATTanz_1_CG11450 and ATTanz_1_1G15490 and ATTanz_1_1G42390 and ATTanz_1_1G59910 and ATTanz_1_1G70640 and ATTanz_1_2G14190 and ATTanz_1_2G29960 and ATTanz_1_3G30260 and ATTanz_1_3G46540 and ATTanz_1_4G28350 and AtCg00070 and AtCg00080 and AtCg00220 and AtCg00270 and AtCg00300 and AtCg00550 and AtCg00560 and AtCg00570 and AtCg00580 and AtCg00690 and AtCg00700) or (ATTanz_1_CG10110 and ATTanz_1_CG10430 and ATTanz_1_CG11350 and ATTanz_1_CG11460 and ATTanz_1_1G15490 and ATTanz_1_1G42390 and ATTanz_1_1G59910 and ATTanz_1_1G70640 and ATTanz_1_2G14190 and ATTanz_1_2G29960 and ATTanz_1_3G30260 and ATTanz_1_3G46540 and ATTanz_1_4G28350 and AtCg00070 and AtCg00080 and AtCg00220 and AtCg00270 and AtCg00300 and AtCg00550 and AtCg00560 and AtCg00570 and AtCg00580 and AtCg00690 and AtCg00700) or (ATTanz_1_CG10040 and ATTanz_1_CG10590 and ATTanz_1_CG11150 and ATTanz_1_CG11570 and ATTanz_1_1G15490 and ATTanz_1_1G42390 and ATTanz_1_1G59910 and ATTanz_1_1G70640 and ATTanz_1_2G14190 and ATTanz_1_2G29960 and ATTanz_1_3G30260 and ATTanz_1_3G46540 and ATTanz_1_4G28350 and AtCg00070 and AtCg00080 and AtCg00220 and AtCg00270 and AtCg00300 and AtCg00550 and AtCg00560 and AtCg00570 and AtCg00580 and AtCg00690 and AtCg00700) or (ATTanz_1_CG10040 and ATTanz_1_CG10500 and ATTanz_1_CG11360 and ATTanz_1_CG11450 and ATTanz_1_1G15490 and ATTanz_1_1G42390 and ATTanz_1_1G59910 and ATTanz_1_1G70640 and ATTanz_1_2G14190 and ATTanz_1_2G29960 and ATTanz_1_3G30260 and ATTanz_1_3G46540 and ATTanz_1_4G28350 and AtCg00070 and AtCg00080 and AtCg00220 and AtCg00270 and AtCg00300 and AtCg00550 and AtCg00560 and AtCg00570 and AtCg00580 and AtCg00690 and AtCg00700) or (ATTanz_1_CG10040 and ATTanz_1_CG10500 and ATTanz_1_CG11350 and ATTanz_1_CG11460 and ATTanz_1_1G15490 and ATTanz_1_1G42390 and ATTanz_1_1G59910 and ATTanz_1_1G70640 and ATTanz_1_2G14190 and ATTanz_1_2G29960 and ATTanz_1_3G30260 and ATTanz_1_3G46540 and ATTanz_1_4G28350 and AtCg00070 and AtCg00080 and AtCg00220 and AtCg00270 and AtCg00300 and AtCg00550 and AtCg00560 and AtCg00570 and AtCg00580 and AtCg00690 and AtCg00700) or (ATTanz_1_CG10360 and ATTanz_1_CG10590 and ATTanz_1_CG11040 and ATTanz_1_CG11350 and ATTanz_1_1G15490 and ATTanz_1_1G42390 and ATTanz_1_1G59910 and ATTanz_1_1G70640 and ATTanz_1_2G14190 and ATTanz_1_2G29960 and ATTanz_1_3G30260 and ATTanz_1_3G46540 and ATTanz_1_4G28350 and AtCg00070 and AtCg00080 and AtCg00220 and AtCg00270 and AtCg00300 and AtCg00550 and AtCg00560 and AtCg00570 and AtCg00580 and AtCg00690 and AtCg00700) or (ATTanz_1_CG10360 and ATTanz_1_CG10590 and ATTanz_1_CG11030 and ATTanz_1_CG11360 and ATTanz_1_1G15490 and ATTanz_1_1G42390 and ATTanz_1_1G59910 and ATTanz_1_1G70640 and ATTanz_1_2G14190 and ATTanz_1_2G29960 and ATTanz_1_3G30260 and ATTanz_1_3G46540 and ATTanz_1_4G28350 and AtCg00070 and AtCg00080 and AtCg00220 and AtCg00270 and AtCg00300 and AtCg00550 and AtCg00560 and AtCg00570 and AtCg00580 and AtCg00690 and AtCg00700) or (ATTanz_1_CG10360 and ATTanz_1_CG10590 and ATTanz_1_CG10940 and ATTanz_1_CG11450 and ATTanz_1_1G15490 and ATTanz_1_1G42390 and ATTanz_1_1G59910 and ATTanz_1_1G70640 and ATTanz_1_2G14190 and ATTanz_1_2G29960 and ATTanz_1_3G30260 and ATTanz_1_3G46540 and ATTanz_1_4G28350 and AtCg00070 and AtCg00080 and AtCg00220 and AtCg00270 and AtCg00300 and AtCg00550 and AtCg00560 and AtCg00570 and AtCg00580 and AtCg00690 and AtCg00700) or (ATTanz_1_CG10360 and ATTanz_1_CG10590 and ATTanz_1_CG10930 and ATTanz_1_CG11460 and ATTanz_1_1G15490 and ATTanz_1_1G42390 and ATTanz_1_1G59910 and ATTanz_1_1G70640 and ATTanz_1_2G14190 and ATTanz_1_2G29960 and ATTanz_1_3G30260 and ATTanz_1_3G46540 and ATTanz_1_4G28350 and AtCg00070 and AtCg00080 and AtCg00220 and AtCg00270 and AtCg00300 and AtCg00550 and AtCg00560 and AtCg00570 and AtCg00580 and AtCg00690 and AtCg00700) or (ATTanz_1_CG10300 and ATTanz_1_CG10540 and ATTanz_1_CG10930 and ATTanz_1_CG11570 and ATTanz_1_1G15490 and ATTanz_1_1G42390 and ATTanz_1_1G59910 and ATTanz_1_1G70640 and ATTanz_1_2G14190 and ATTanz_1_2G29960 and ATTanz_1_3G30260 and ATTanz_1_3G46540 and ATTanz_1_4G28350 and AtCg00070 and AtCg00080 and AtCg00220 and AtCg00270 and AtCg00300 and AtCg00550 and AtCg00560 and AtCg00570 and AtCg00580 and AtCg00690 and AtCg00700) or (ATTanz_1_CG10300 and ATTanz_1_CG10430 and ATTanz_1_CG11260 and ATTanz_1_CG11350 and ATTanz_1_1G15490 and ATTanz_1_1G42390 and ATTanz_1_1G59910 and ATTanz_1_1G70640 and ATTanz_1_2G14190 and ATTanz_1_2G29960 and ATTanz_1_3G30260 and ATTanz_1_3G46540 and ATTanz_1_4G28350 and AtCg00070 and AtCg00080 and AtCg00220 and AtCg00270 and AtCg00300 and AtCg00550 and AtCg00560 and AtCg00570 and AtCg00580 and AtCg00690 and AtCg00700) or (ATTanz_1_CG10300 and ATTanz_1_CG10430 and ATTanz_1_CG11250 and ATTanz_1_CG11360 and ATTanz_1_1G15490 and ATTanz_1_1G42390 and ATTanz_1_1G59910 and ATTanz_1_1G70640 and ATTanz_1_2G14190 and ATTanz_1_2G29960 and ATTanz_1_3G30260 and ATTanz_1_3G46540 and ATTanz_1_4G28350 and AtCg00070 and AtCg00080 and AtCg00220 and AtCg00270 and AtCg00300 and AtCg00550 and AtCg00560 and AtCg00570 and AtCg00580 and AtCg00690 and AtCg00700) or (ATTanz_1_CG10300 and ATTanz_1_CG10430 and ATTanz_1_CG11160 and ATTanz_1_CG11450 and ATTanz_1_1G15490 and ATTanz_1_1G42390 and ATTanz_1_1G59910 and ATTanz_1_1G70640 and ATTanz_1_2G14190 and ATTanz_1_2G29960 and ATTanz_1_3G30260 and ATTanz_1_3G46540 and ATTanz_1_4G28350 and AtCg00070 and AtCg00080 and AtCg00220 and AtCg00270 and AtCg00300 and AtCg00550 and AtCg00560 and AtCg00570 and AtCg00580 and AtCg00690 and AtCg00700) or (ATTanz_1_CG10300 and ATTanz_1_CG10430 and ATTanz_1_CG11150 and ATTanz_1_CG11460 and ATTanz_1_1G15490 and ATTanz_1_1G42390 and ATTanz_1_1G59910 and ATTanz_1_1G70640 and ATTanz_1_2G14190 and ATTanz_1_2G29960 and ATTanz_1_3G30260 and ATTanz_1_3G46540 and ATTanz_1_4G28350 and AtCg00070 and AtCg00080 and AtCg00220 and AtCg00270 and AtCg00300 and AtCg00550 and AtCg00560 and AtCg00570 and AtCg00580 and AtCg00690 and AtCg00700) or (ATTanz_1_CG10190 and ATTanz_1_CG10540 and ATTanz_1_CG11260 and ATTanz_1_CG11350 and ATTanz_1_1G15490 and ATTanz_1_1G42390 and ATTanz_1_1G59910 and ATTanz_1_1G70640 and ATTanz_1_2G14190 and ATTanz_1_2G29960 and ATTanz_1_3G30260 and ATTanz_1_3G46540 and ATTanz_1_4G28350 and AtCg00070 and AtCg00080 and AtCg00220 and AtCg00270 and AtCg00300 and AtCg00550 and AtCg00560 and AtCg00570 and AtCg00580 and AtCg00690 and AtCg00700) or (ATTanz_1_CG10190 and ATTanz_1_CG10540 and ATTanz_1_CG11250 and ATTanz_1_CG11360 and ATTanz_1_1G15490 and ATTanz_1_1G42390 and ATTanz_1_1G59910 and ATTanz_1_1G70640 and ATTanz_1_2G14190 and ATTanz_1_2G29960 and ATTanz_1_3G30260 and ATTanz_1_3G46540 and ATTanz_1_4G28350 and AtCg00070 and AtCg00080 and AtCg00220 and AtCg00270 and AtCg00300 and AtCg00550 and AtCg00560 and AtCg00570 and AtCg00580 and AtCg00690 and AtCg00700) or (ATTanz_1_CG10190 and ATTanz_1_CG10540 and ATTanz_1_CG11160 and ATTanz_1_CG11450 and ATTanz_1_1G15490 and ATTanz_1_1G42390 and ATTanz_1_1G59910 and ATTanz_1_1G70640 and ATTanz_1_2G14190 and ATTanz_1_2G29960 and ATTanz_1_3G30260 and ATTanz_1_3G46540 and ATTanz_1_4G28350 and AtCg00070 and AtCg00080 and AtCg00220 and AtCg00270 and AtCg00300 and AtCg00550 and AtCg00560 and AtCg00570 and AtCg00580 and AtCg00690 and AtCg00700) or (ATTanz_1_CG10190 and ATTanz_1_CG10540 and ATTanz_1_CG11150 and ATTanz_1_CG11460 and ATTanz_1_1G15490 and ATTanz_1_1G42390 and ATTanz_1_1G59910 and ATTanz_1_1G70640 and ATTanz_1_2G14190 and ATTanz_1_2G29960 and ATTanz_1_3G30260 and ATTanz_1_3G46540 and ATTanz_1_4G28350 and AtCg00070 and AtCg00080 and AtCg00220 and AtCg00270 and AtCg00300 and AtCg00550 and AtCg00560 and AtCg00570 and AtCg00580 and AtCg00690 and AtCg00700) or (ATTanz_1_CG10190 and ATTanz_1_CG10430 and ATTanz_1_CG11150 and ATTanz_1_CG11570 and ATTanz_1_1G15490 and ATTanz_1_1G42390 and ATTanz_1_1G59910 and ATTanz_1_1G70640 and ATTanz_1_2G14190 and ATTanz_1_2G29960 and ATTanz_1_3G30260 and ATTanz_1_3G46540 and ATTanz_1_4G28350 and AtCg00070 and AtCg00080 and AtCg00220 and AtCg00270 and AtCg00300 and AtCg00550 and AtCg00560 and AtCg00570 and AtCg00580 and AtCg00690 and AtCg00700) or (ATTanz_1_CG10040 and ATTanz_1_CG10590 and ATTanz_1_CG11350 and ATTanz_1_CG11360 and ATTanz_1_1G15490 and ATTanz_1_1G42390 and ATTanz_1_1G59910 and ATTanz_1_1G70640 and ATTanz_1_2G14190 and ATTanz_1_2G29960 and ATTanz_1_3G30260 and ATTanz_1_3G46540 and ATTanz_1_4G28350 and AtCg00070 and AtCg00080 and AtCg00220 and AtCg00270 and AtCg00300 and AtCg00550 and AtCg00560 and AtCg00570 and AtCg00580 and AtCg00690 and AtCg00700) or (ATTanz_1_CG10040 and ATTanz_1_CG10590 and ATTanz_1_CG11260 and ATTanz_1_CG11450 and ATTanz_1_1G15490 and ATTanz_1_1G42390 and ATTanz_1_1G59910 and ATTanz_1_1G70640 and ATTanz_1_2G14190 and ATTanz_1_2G29960 and ATTanz_1_3G30260 and